Metabolic pathways - Metallosphaera javensis (part 1 of 5)
KEGG pathway mjn01100
Organism: Metallosphaera javensis (Prokaryotes > Archaea > Thermoproteota > Metallosphaera)
Genes are placed on KEGG's reference pathway by orthology. The organism may not use every step.
Class: Pathway map

Hydroxypropionate-hydroxybutylate cycle (module M00375, complete in this genome)
1) Acetyl-CoA <=> Malonyl-CoA. ATP + Acetyl-CoA + HCO3- <=> ADP + Orthophosphate + Malonyl-CoA (R00742, EC 6.4.1.2). Catalysed by acetyl-CoA/propionyl-CoA carboxylase: MjAS7_0730; acetyl-CoA/propionyl-CoA carboxylase: MjAS7_2439; biotin carboxyl carrier protein: MjAS7_0731.
2) Malonyl-CoA <=> 3-Oxopropanoate. 3-Oxopropanoate + CoA + NADP+ <=> Malonyl-CoA + NADPH + H+ (R00740, EC 1.2.1.75). Catalysed by malonyl-CoA/succinyl-CoA reductase (NADPH): MjAS7_1475.
3) 3-Oxopropanoate <=> 3-Hydroxypropanoate. 3-Hydroxypropanoate + NADP+ <=> 3-Oxopropanoate + NADPH + H+ (R09289, EC 1.1.1.298). Catalysed by 3-hydroxypropionate dehydrogenase (NADP+): MjAS7_0293.
4) 3-Hydroxypropanoate <=> 3-Hydroxypropionyl-CoA. 3-Hydroxypropionyl-CoA + Diphosphate + AMP <=> 3-Hydroxypropanoate + CoA + ATP (R09286, EC 6.2.1.36). Catalysed by 3-hydroxypropionyl-coenzyme A synthetase: MjAS7_2549.
5) 3-Hydroxypropionyl-CoA <=> Propenoyl-CoA. 3-Hydroxypropionyl-CoA <=> Propenoyl-CoA + H2O (R03045, EC 4.2.1.116, 4.2.1.17). Catalysed by enoyl-CoA hydratase: MjAS7_1064; 3-hydroxypropionyl-coenzyme A dehydratase: MjAS7_0302.
6) Propenoyl-CoA <=> Propanoyl-CoA. Propanoyl-CoA + NADP+ <=> Propenoyl-CoA + NADPH + H+ (R00919, EC 1.3.1.84). Catalysed by acryloyl-coenzyme A reductase: MjAS7_2497.
7) Propanoyl-CoA <=> (S)-Methylmalonyl-CoA. ATP + Propanoyl-CoA + HCO3- <=> ADP + Orthophosphate + (S)-Methylmalonyl-CoA (R01859, EC 6.4.1.3). Catalysed by acetyl-CoA/propionyl-CoA carboxylase: MjAS7_0730; acetyl-CoA/propionyl-CoA carboxylase: MjAS7_2439; biotin carboxyl carrier protein: MjAS7_0731.
8) (S)-Methylmalonyl-CoA <=> (R)-Methylmalonyl-CoA. (R)-Methylmalonyl-CoA <=> (S)-Methylmalonyl-CoA (R02765, EC 5.1.99.1). Catalysed by methylmalonyl-CoA/ethylmalonyl-CoA epimerase: MjAS7_1402.
9) (R)-Methylmalonyl-CoA <=> Succinyl-CoA (R00833, EC 5.4.99.2). Catalysed by methylmalonyl-CoA mutase, N-terminal domain: MjAS7_1401; methylmalonyl-CoA mutase, C-terminal domain: MjAS7_0357.
10) Succinyl-CoA <=> Succinate semialdehyde. Succinyl-CoA + NADPH + H+ <=> Succinate semialdehyde + NADP+ + CoA (R09280, EC 1.2.1.76). Catalysed by malonyl-CoA/succinyl-CoA reductase (NADPH): MjAS7_1475; succinyl-CoA reductase: MjAS7_2925.
11) Succinate semialdehyde <=> 4-Hydroxybutanoic acid. 4-Hydroxybutanoic acid + NADP+ <=> Succinate semialdehyde + H+ + NADPH (R09281, EC 1.1.1.-). Catalysed by succinate semialdehyde reductase (NADPH): MjAS7_2495.
12) 4-Hydroxybutanoic acid <=> 4-Hydroxybutyryl-CoA. 4-Hydroxybutanoic acid + ATP + CoA <=> 4-Hydroxybutyryl-CoA + AMP + Diphosphate (R09279, EC 6.2.1.40). Catalysed by 4-hydroxybutyrate---CoA ligase (AMP-forming): MjAS7_1095; 4-hydroxybutyrate---CoA ligase (AMP-forming): MjAS7_2493; 4-hydroxybutyrate---CoA ligase (AMP-forming): MjAS7_1080.
13) 4-Hydroxybutyryl-CoA <=> Crotonoyl-CoA. 4-Hydroxybutyryl-CoA <=> Crotonoyl-CoA + H2O (R10782, EC 4.2.1.120). Catalysed by 4-hydroxybutyryl-CoA dehydratase / vinylacetyl-CoA-Delta-isomerase: MjAS7_2228, MjAS7_2390.
14) Crotonoyl-CoA <=> (S)-3-Hydroxybutanoyl-CoA. (S)-3-Hydroxybutanoyl-CoA <=> Crotonoyl-CoA + H2O (R03026, EC 4.2.1.17). Catalysed by enoyl-CoA hydratase: MjAS7_1064; enoyl-CoA hydratase / 3-hydroxyacyl-CoA dehydrogenase: MjAS7_1086, MjAS7_2494.
15) (S)-3-Hydroxybutanoyl-CoA <=> Acetoacetyl-CoA. (S)-3-Hydroxybutanoyl-CoA + NAD+ <=> Acetoacetyl-CoA + NADH + H+ (R01975, EC 1.1.1.35). Catalysed by enoyl-CoA hydratase / 3-hydroxyacyl-CoA dehydrogenase: MjAS7_1086, MjAS7_2494.
16) Acetoacetyl-CoA <=> Acetyl-CoA. 2 Acetyl-CoA <=> CoA + Acetoacetyl-CoA (R00238, EC 2.3.1.16, 2.3.1.9). Catalysed by acetyl-CoA C-acetyltransferase: MjAS7_0890, MjAS7_0891, MjAS7_1066, MjAS7_1082, MjAS7_1422, MjAS7_2344, MjAS7_2762.

Citrate cycle (TCA cycle, Krebs cycle) (module M00009, complete in this genome)
1) Acetyl-CoA + Oxaloacetate <=> Citrate. Citrate + CoA <=> Acetyl-CoA + H2O + Oxaloacetate (R00351, EC 2.3.3.1). Catalysed by citrate synthase: MjAS7_0904, MjAS7_2620.
2) Citrate <=> Isocitrate. Citrate <=> cis-Aconitate + H2O (R01325, EC 4.2.1.3). Catalysed by aconitate hydratase: MjAS7_2561. Then: Isocitrate <=> cis-Aconitate + H2O (R01900, EC 4.2.1.3). Catalysed by aconitate hydratase: MjAS7_2561. Alternatively: Citrate <=> Isocitrate (R01324, EC 4.2.1.3). Catalysed by aconitate hydratase: MjAS7_2561.
3) Isocitrate <=> 2-Oxoglutarate. Isocitrate + NADP+ <=> Oxalosuccinate + NADPH + H+ (R01899, EC 1.1.1.42). Catalysed by isocitrate dehydrogenase: MjAS7_1469. Then: Oxalosuccinate <=> 2-Oxoglutarate + CO2 (R00268, EC 1.1.1.42). Catalysed by isocitrate dehydrogenase: MjAS7_1469. Alternatively: Isocitrate + NADP+ <=> 2-Oxoglutarate + CO2 + NADPH + H+ (R00267, EC 1.1.1.42). Catalysed by isocitrate dehydrogenase: MjAS7_1469.
4) 2-Oxoglutarate + Enzyme N6-(lipoyl)lysine => [Dihydrolipoyllysine-residue succinyltransferase] S-succinyldihydrolipoyllysine. Reaction R00621 then R03316 or R01700. No gene is listed for this step.
5) [Dihydrolipoyllysine-residue succinyltransferase] S-succinyldihydrolipoyllysine => Succinyl-CoA + Enzyme N6-(dihydrolipoyl)lysine. Reaction R02570. No gene is listed for this step.
6) Enzyme N6-(dihydrolipoyl)lysine <=> Enzyme N6-(lipoyl)lysine. Enzyme N6-(dihydrolipoyl)lysine + NAD+ <=> Enzyme N6-(lipoyl)lysine + NADH + H+ (R07618, EC 1.8.1.4). Catalysed by dihydrolipoyl dehydrogenase: MjAS7_0271, MjAS7_0310, MjAS7_2082, MjAS7_2649.
* Alternative to steps 4-5: 2-Oxoglutarate <=> Succinyl-CoA. 2 Reduced ferredoxin + Succinyl-CoA + CO2 + 2 H+ <=> 2 Oxidized ferredoxin + 2-Oxoglutarate + CoA (R01197, EC 1.2.7.11, 1.2.7.3). Catalysed by 2-oxoglutarate/2-oxoacid ferredoxin oxidoreductase subunit alpha: MjAS7_1275; 2-oxoglutarate/2-oxoacid ferredoxin oxidoreductase subunit beta: MjAS7_1274.
7) Succinyl-CoA <=> Succinate. ATP + Succinate + CoA <=> ADP + Orthophosphate + Succinyl-CoA (R00405, EC 6.2.1.5). Catalysed by succinyl-CoA synthetase alpha subunit: MjAS7_2679; succinyl-CoA synthetase beta subunit: MjAS7_2680. Alternatively: Succinyl-CoA + Acetate <=> Acetyl-CoA + Succinate (R10343, EC 2.8.3.18). Catalysed by succinyl-CoA:acetate CoA-transferase: MjAS7_2225.
8) Succinate <=> Fumarate. Quinone + Succinate <=> Hydroquinone + Fumarate (R02164, EC 1.3.5.1). Catalysed by succinate dehydrogenase flavoprotein subunit: MjAS7_1443; succinate dehydrogenase iron-sulfur subunit: MjAS7_1442; succinate dehydrogenase cytochrome b subunit: MjAS7_1441; succinate dehydrogenase subunit D: MjAS7_1440.
9) Fumarate <=> (S)-Malate. (S)-Malate <=> Fumarate + H2O (R01082, EC 4.2.1.2). Catalysed by fumarate hydratase, class II: MjAS7_2555.
10) (S)-Malate <=> Oxaloacetate. (S)-Malate + NAD+ <=> Oxaloacetate + NADH + H+ (R00342, EC 1.1.1.37). Catalysed by malate dehydrogenase: MjAS7_1171.

Gluconeogenesis, oxaloacetate => fructose-6P (module M00003, complete in this genome)
1) Oxaloacetate <=> Phosphoenolpyruvate. GTP + Oxaloacetate <=> GDP + Phosphoenolpyruvate + CO2 (R00431, EC 4.1.1.32). Catalysed by phosphoenolpyruvate carboxykinase (GTP): MjAS7_2545. Alternatively: ITP + Oxaloacetate <=> IDP + Phosphoenolpyruvate + CO2 (R00726, EC 4.1.1.32). Catalysed by phosphoenolpyruvate carboxykinase (GTP): MjAS7_2545.
2) Phosphoenolpyruvate <=> 2-Phospho-D-glycerate. 2-Phospho-D-glycerate <=> Phosphoenolpyruvate + H2O (R00658, EC 4.2.1.11). Catalysed by enolase 1/2/3: MjAS7_2793.
3) 2-Phospho-D-glycerate <=> 3-Phospho-D-glycerate (R01518, EC 5.4.2.11, 5.4.2.12). Catalysed by 2,3-bisphosphoglycerate-dependent phosphoglycerate mutase: MjAS7_1545; 2,3-bisphosphoglycerate-independent phosphoglycerate mutase: MjAS7_0530.
4) 3-Phospho-D-glycerate <=> 3-Phospho-D-glyceroyl phosphate. ATP + 3-Phospho-D-glycerate <=> ADP + 3-Phospho-D-glyceroyl phosphate (R01512, EC 2.7.2.3). Catalysed by phosphoglycerate kinase: MjAS7_2769.
5) 3-Phospho-D-glyceroyl phosphate <=> D-Glyceraldehyde 3-phosphate. D-Glyceraldehyde 3-phosphate + Orthophosphate + NAD+ <=> 3-Phospho-D-glyceroyl phosphate + NADH + H+ (R01061, EC 1.2.1.59). Catalysed by glyceraldehyde-3-phosphate dehydrogenase (NAD(P)+) (phosphorylating): MjAS7_2768. Alternatively: D-Glyceraldehyde 3-phosphate + Orthophosphate + NADP+ <=> 3-Phospho-D-glyceroyl phosphate + NADPH + H+ (R01063, EC 1.2.1.59). Catalysed by glyceraldehyde-3-phosphate dehydrogenase (NAD(P)+) (phosphorylating): MjAS7_2768.
6) D-Glyceraldehyde 3-phosphate <=> Glycerone phosphate (R01015, EC 5.3.1.1). Catalysed by triosephosphate isomerase (TIM): MjAS7_2544.
7) Glycerone phosphate + D-Glyceraldehyde 3-phosphate <=> D-Fructose 1,6-bisphosphate. D-Fructose 1,6-bisphosphate <=> Glycerone phosphate + D-Glyceraldehyde 3-phosphate (R01068, EC 4.1.2.13). Catalysed by fructose 1,6-bisphosphate aldolase/phosphatase: MjAS7_0553; fructose-bisphosphate aldolase, class I: MjAS7_0847.
8) D-Fructose 1,6-bisphosphate <=> D-Fructose 6-phosphate. D-Fructose 1,6-bisphosphate + H2O <=> D-Fructose 6-phosphate + Orthophosphate (R00762, EC 3.1.3.11). Catalysed by fructose 1,6-bisphosphate aldolase/phosphatase: MjAS7_0553.

Deoxyribonucleotide biosynthesis, ADP/GDP/CDP/UDP => dATP/dGTP/dCTP/dUTP (module M00053, complete in this genome)
1) ADP <=> dADP. dADP + Thioredoxin disulfide + H2O <=> Thioredoxin + ADP (R02017, EC 1.17.4.1). Catalysed by ribonucleoside-diphosphate reductase alpha chain: MjAS7_2843; ribonucleoside-diphosphate reductase beta chain: MjAS7_2386.
2) dADP <=> dATP. ATP + dADP <=> ADP + dATP (R01137, EC 2.7.4.6). Catalysed by nucleoside-diphosphate kinase: MjAS7_0616.
3) New starting compound: GDP <=> dGDP. dGDP + Thioredoxin disulfide + H2O <=> GDP + Thioredoxin (R02019, EC 1.17.4.1). Catalysed by ribonucleoside-diphosphate reductase alpha chain: MjAS7_2843; ribonucleoside-diphosphate reductase beta chain: MjAS7_2386.
4) dGDP <=> dGTP. ATP + dGDP <=> ADP + dGTP (R01857, EC 2.7.4.6). Catalysed by nucleoside-diphosphate kinase: MjAS7_0616.
5) New starting compound: CDP <=> dCDP. dCDP + Thioredoxin disulfide + H2O <=> Thioredoxin + CDP (R02024, EC 1.17.4.1). Catalysed by ribonucleoside-diphosphate reductase alpha chain: MjAS7_2843; ribonucleoside-diphosphate reductase beta chain: MjAS7_2386.
6) dCDP <=> dCTP. ATP + dCDP <=> ADP + dCTP (R02326, EC 2.7.4.6). Catalysed by nucleoside-diphosphate kinase: MjAS7_0616.
7) New starting compound: UDP <=> dUDP. dUDP + Thioredoxin disulfide + H2O <=> Thioredoxin + UDP (R02018, EC 1.17.4.1). Catalysed by ribonucleoside-diphosphate reductase alpha chain: MjAS7_2843; ribonucleoside-diphosphate reductase beta chain: MjAS7_2386.
8) dUDP <=> dUTP. ATP + dUDP <=> ADP + dUTP (R02331, EC 2.7.4.6). Catalysed by nucleoside-diphosphate kinase: MjAS7_0616.

Semi-phosphorylative Entner-Doudoroff pathway, gluconate/galactonate => glycerate-3P (module M00633, complete in this genome)
1) D-Gluconic acid <=> 2-Dehydro-3-deoxy-D-gluconate. D-Gluconic acid <=> 2-Dehydro-3-deoxy-D-gluconate + H2O (R01538, EC 4.2.1.140). Catalysed by gluconate/galactonate dehydratase: MjAS7_2371.
2) 2-Dehydro-3-deoxy-D-gluconate <=> 2-Dehydro-3-deoxy-6-phospho-D-gluconate. ATP + 2-Dehydro-3-deoxy-D-gluconate <=> ADP + 2-Dehydro-3-deoxy-6-phospho-D-gluconate (R01541, EC 2.7.1.178). Catalysed by 2-dehydro-3-deoxyglucono/galactono-kinase: MjAS7_2364.
3) 2-Dehydro-3-deoxy-6-phospho-D-gluconate <=> D-Glyceraldehyde 3-phosphate + Pyruvate (R05605, EC 4.1.2.55). Catalysed by 2-dehydro-3-deoxy-phosphogluconate/2-dehydro-3-deoxy-6-phosphogalactonate aldolase: MjAS7_2363.
4) New starting compound: D-Galactonate <=> 2-Dehydro-3-deoxy-D-galactonate. D-Galactonate <=> 2-Dehydro-3-deoxy-D-galactonate + H2O (R03033, EC 4.2.1.140). Catalysed by gluconate/galactonate dehydratase: MjAS7_2371.
5) 2-Dehydro-3-deoxy-D-galactonate <=> 2-Dehydro-3-deoxy-6-phospho-D-galactonate. ATP + 2-Dehydro-3-deoxy-D-galactonate <=> ADP + 2-Dehydro-3-deoxy-6-phospho-D-galactonate (R03387, EC 2.7.1.178). Catalysed by 2-dehydro-3-deoxyglucono/galactono-kinase: MjAS7_2364.
6) 2-Dehydro-3-deoxy-6-phospho-D-galactonate <=> D-Glyceraldehyde 3-phosphate. 2-Dehydro-3-deoxy-6-phospho-D-galactonate <=> Pyruvate + D-Glyceraldehyde 3-phosphate (R01064, EC 4.1.2.55). Catalysed by 2-dehydro-3-deoxy-phosphogluconate/2-dehydro-3-deoxy-6-phosphogalactonate aldolase: MjAS7_2363.
7) D-Glyceraldehyde 3-phosphate <=> 3-Phospho-D-glycerate. D-Glyceraldehyde 3-phosphate + NADP+ + H2O <=> 3-Phospho-D-glycerate + NADPH + H+ (R01058, EC 1.2.1.90). Catalysed by glyceraldehyde-3-phosphate dehydrogenase [NAD(P)+]: MjAS7_2365. Alternatively: D-Glyceraldehyde 3-phosphate + NAD+ + H2O <=> 3-Phospho-D-glycerate + NADH + H+ (R10860, EC 1.2.1.90). Catalysed by glyceraldehyde-3-phosphate dehydrogenase [NAD(P)+]: MjAS7_2365.

C5 isoprenoid biosynthesis, mevalonate pathway (module M00095, complete in this genome)
1) Acetyl-CoA <=> Acetoacetyl-CoA. Reaction R00238 (MjAS7_0890, MjAS7_0891, MjAS7_1066, MjAS7_1082, MjAS7_1422, MjAS7_2344, MjAS7_2762), as in step 16 of module M00375.
2) Acetoacetyl-CoA + Acetyl-CoA <=> (S)-3-Hydroxy-3-methylglutaryl-CoA. (S)-3-Hydroxy-3-methylglutaryl-CoA + CoA <=> Acetyl-CoA + H2O + Acetoacetyl-CoA (R01978, EC 2.3.3.10). Catalysed by hydroxymethylglutaryl-CoA synthase: MjAS7_2761.
3) (S)-3-Hydroxy-3-methylglutaryl-CoA <=> (R)-Mevalonate. (R)-Mevalonate + CoA + 2 NADP+ <=> (S)-3-Hydroxy-3-methylglutaryl-CoA + 2 NADPH + 2 H+ (R02082, EC 1.1.1.34). Catalysed by hydroxymethylglutaryl-CoA reductase (NADPH): MjAS7_2764.
4) (R)-Mevalonate <=> (R)-5-Phosphomevalonate. ATP + (R)-Mevalonate <=> ADP + (R)-5-Phosphomevalonate (R02245, EC 2.7.1.36). Catalysed by mevalonate kinase: MjAS7_2711.
5) (R)-5-Phosphomevalonate <=> (R)-5-Diphosphomevalonate. ATP + (R)-5-Phosphomevalonate <=> ADP + (R)-5-Diphosphomevalonate (R03245, EC 2.7.4.2). Catalysed by phosphomevalonate kinase: MjAS7_2673.
6) (R)-5-Diphosphomevalonate <=> Isopentenyl diphosphate. ATP + (R)-5-Diphosphomevalonate <=> ADP + Orthophosphate + Isopentenyl diphosphate + CO2 (R01121, EC 4.1.1.33). Catalysed by diphosphomevalonate decarboxylase: MjAS7_2674.
7) Isopentenyl diphosphate <=> Dimethylallyl diphosphate (R01123, EC 5.3.3.2). Catalysed by isopentenyl-diphosphate Delta-isomerase: MjAS7_0447.

Tryptophan biosynthesis, chorismate => tryptophan (module M00023, complete in this genome)
1) Chorismate <=> Anthranilate. Chorismate + Ammonia <=> Anthranilate + Pyruvate + H2O (R00985, EC 4.1.3.27). Catalysed by anthranilate synthase component I: MjAS7_2812; anthranilate synthase component II: MjAS7_2811. Alternatively: Chorismate + L-Glutamine <=> Anthranilate + Pyruvate + L-Glutamate (R00986, EC 4.1.3.27). Catalysed by anthranilate synthase component I: MjAS7_2812; anthranilate synthase component II: MjAS7_2811.
2) Anthranilate <=> N-(5-Phospho-D-ribosyl)anthranilate. N-(5-Phospho-D-ribosyl)anthranilate + Diphosphate <=> Anthranilate + 5-Phospho-alpha-D-ribose 1-diphosphate (R01073, EC 2.4.2.18). Catalysed by anthranilate phosphoribosyltransferase: MjAS7_2814.
3) N-(5-Phospho-D-ribosyl)anthranilate <=> 1-(2-Carboxyphenylamino)-1-deoxy-D-ribulose 5-phosphate (R03509, EC 5.3.1.24). Catalysed by phosphoribosylanthranilate isomerase: MjAS7_2813.
4) 1-(2-Carboxyphenylamino)-1-deoxy-D-ribulose 5-phosphate <=> Indoleglycerol phosphate. 1-(2-Carboxyphenylamino)-1-deoxy-D-ribulose 5-phosphate <=> Indoleglycerol phosphate + CO2 + H2O (R03508, EC 4.1.1.48). Catalysed by indole-3-glycerol phosphate synthase: MjAS7_2810.
5) Indoleglycerol phosphate <=> L-Tryptophan. L-Serine + Indoleglycerol phosphate <=> L-Tryptophan + D-Glyceraldehyde 3-phosphate + H2O (R02722, EC 4.2.1.20). Catalysed by tryptophan synthase alpha chain: MjAS7_2815; tryptophan synthase beta chain: MjAS7_2816.

Threonine biosynthesis, aspartate => homoserine => threonine (module M00018, complete in this genome)
1) L-Aspartate <=> 4-Phospho-L-aspartate. ATP + L-Aspartate <=> ADP + 4-Phospho-L-aspartate (R00480, EC 2.7.2.4). Catalysed by aspartate kinase: MjAS7_2824.
2) 4-Phospho-L-aspartate <=> L-Aspartate 4-semialdehyde. L-Aspartate 4-semialdehyde + Orthophosphate + NADP+ <=> 4-Phospho-L-aspartate + NADPH + H+ (R02291, EC 1.2.1.11). Catalysed by aspartate-semialdehyde dehydrogenase: MjAS7_2825.
3) L-Aspartate 4-semialdehyde <=> L-Homoserine. L-Homoserine + NAD+ <=> L-Aspartate 4-semialdehyde + NADH + H+ (R01773, EC 1.1.1.3). Catalysed by homoserine dehydrogenase: MjAS7_0304. Alternatively: L-Homoserine + NADP+ <=> L-Aspartate 4-semialdehyde + NADPH + H+ (R01775, EC 1.1.1.3). Catalysed by homoserine dehydrogenase: MjAS7_0304.
4) L-Homoserine <=> O-Phospho-L-homoserine. ATP + L-Homoserine <=> ADP + O-Phospho-L-homoserine (R01771, EC 2.7.1.39). Catalysed by homoserine kinase: MjAS7_1438.
5) O-Phospho-L-homoserine <=> L-Threonine. O-Phospho-L-homoserine + H2O <=> L-Threonine + Orthophosphate (R01466, EC 4.2.3.1). Catalysed by threonine synthase: MjAS7_2466, MjAS7_2823.

Lycopene biosynthesis, geranylgeranyl-PP => lycopene (module M00097, complete in this genome)
1) Geranylgeranyl diphosphate <=> Prephytoene diphosphate. 2 Geranylgeranyl diphosphate <=> Diphosphate + Prephytoene diphosphate (R02065, EC 2.5.1.32). Catalysed by 15-cis-phytoene synthase: MjAS7_2115.
2) Prephytoene diphosphate <=> 15-cis-Phytoene. Prephytoene diphosphate <=> Diphosphate + 15-cis-Phytoene (R04218, EC 2.5.1.32). Catalysed by 15-cis-phytoene synthase: MjAS7_2115.
3) 15-cis-Phytoene <=> 15,9'-dicis-Phytofluene. Reaction R09653. No gene is listed for this step.
4) 15,9'-dicis-Phytofluene <=> 9,15,9'-tricis-zeta-Carotene. Reaction R09654. No gene is listed for this step.
5) 9,15,9'-tricis-zeta-Carotene <=> 9,9'-dicis-zeta-Carotene. Reaction R09655. No gene is listed for this step.
6) 9,9'-dicis-zeta-Carotene <=> 7,9,9'-tricis-Neurosporene. Reaction R09656. No gene is listed for this step.
7) 7,9,9'-tricis-Neurosporene <=> 7,9,7',9'-tetracis-Lycopene. Reaction R09658. No gene is listed for this step.
8) 7,9,7',9'-tetracis-Lycopene <=> Lycopene. Reaction R07512. No gene is listed for this step.
9) From the product of step 2: 15-cis-Phytoene <=> all-trans-Phytofluene. 15-cis-Phytoene + Acceptor <=> all-trans-Phytofluene + Reduced acceptor (R09692, EC 1.3.99.28, 1.3.99.29, 1.3.99.31). Catalysed by phytoene desaturase: MjAS7_2117.
10) all-trans-Phytofluene <=> all-trans-zeta-Carotene. all-trans-Phytofluene + Acceptor <=> all-trans-zeta-Carotene + Reduced acceptor (R04787, EC 1.3.99.28, 1.3.99.29, 1.3.99.31). Catalysed by phytoene desaturase: MjAS7_2117.
11) all-trans-zeta-Carotene <=> all-trans-Neurosporene. all-trans-zeta-Carotene + Reduced acceptor + Oxygen <=> all-trans-Neurosporene + 2 H2O + Acceptor (R04798, EC 1.3.99.26, 1.3.99.28, 1.3.99.31). Catalysed by phytoene desaturase: MjAS7_2117.
12) all-trans-Neurosporene <=> Lycopene. all-trans-Neurosporene + Reduced acceptor + Oxygen <=> Lycopene + Acceptor + 2 H2O (R04800, EC 1.3.99.26, 1.3.99.31). Catalysed by phytoene desaturase: MjAS7_2117.

Lysine biosynthesis, mediated by LysW, 2-aminoadipate => lysine (module M00031, complete in this genome)
1) L-2-Aminoadipate <=> LysW-gamma-L-alpha-aminoadipate. L-2-Aminoadipate + alpha-Aminoadipate carrier protein LysW + ATP <=> LysW-gamma-L-alpha-aminoadipate + ADP + Orthophosphate (R09775, EC 6.3.2.43). Catalysed by [lysine-biosynthesis-protein LysW]---L-2-aminoadipate ligase: MjAS7_0751.
2) LysW-gamma-L-alpha-aminoadipate <=> LysW-gamma-L-alpha-aminoadipyl 6-phosphate. LysW-gamma-L-alpha-aminoadipate + ATP <=> LysW-gamma-L-alpha-aminoadipyl 6-phosphate + ADP (R09776, EC 2.7.2.17). Catalysed by [amino group carrier protein]-L-2-aminoadipate/L-glutamate 6-kinase: MjAS7_0748.
3) LysW-gamma-L-alpha-aminoadipyl 6-phosphate <=> LysW-gamma-L-alpha-aminoadipate 6-semialdehyde. LysW-gamma-L-alpha-aminoadipyl 6-phosphate + NADPH + H+ <=> LysW-gamma-L-alpha-aminoadipate 6-semialdehyde + NADP+ + Orthophosphate (R09777, EC 1.2.1.103). Catalysed by [amino group carrier protein]-6-phospho-L-2-aminoadipate/5-phospho-L-glutamate reductase: MjAS7_0747.
4) LysW-gamma-L-alpha-aminoadipate 6-semialdehyde <=> LysW-gamma-L-lysine. LysW-gamma-L-alpha-aminoadipate 6-semialdehyde + L-Glutamate <=> LysW-gamma-L-lysine + 2-Oxoglutarate (R09778, EC 2.6.1.118). Catalysed by [amino-group carrier protein]-gamma-(L-lysyl/L-ornithyl)-L-glutamate aminotransferase: MjAS7_0752.
5) LysW-gamma-L-lysine <=> L-Lysine. LysW-gamma-L-lysine + H2O <=> L-Lysine + alpha-Aminoadipate carrier protein LysW (R09779, EC 3.5.1.130). Catalysed by [amino group carrier protein]-lysine/ornithine hydrolase: MjAS7_0753.

Pyrimidine ribonucleotide biosynthesis, UMP => UDP/UTP,CDP/CTP (module M00052, complete in this genome)
1) UMP <=> UDP. ATP + UMP <=> ADP + UDP (R00158, EC 2.7.4.22). Catalysed by uridylate kinase: MjAS7_2892.
2) UDP <=> UTP. ATP + UDP <=> ADP + UTP (R00156, EC 2.7.4.6). Catalysed by nucleoside-diphosphate kinase: MjAS7_0616.
3) UTP <=> CTP. ATP + UTP + Ammonia <=> ADP + Orthophosphate + CTP (R00571, EC 6.3.4.2). Catalysed by CTP synthase: MjAS7_0814. Alternatively: ATP + UTP + L-Glutamine + H2O <=> ADP + Orthophosphate + CTP + L-Glutamate (R00573, EC 6.3.4.2). Catalysed by CTP synthase: MjAS7_0814.
4) CTP <=> CDP. ATP + CDP <=> ADP + CTP (R00570, EC 2.7.4.6). Catalysed by nucleoside-diphosphate kinase: MjAS7_0616.

Non-phosphorylative Entner-Doudoroff pathway, gluconate/galactonate => glycerate (module M00309, complete in this genome)
1) D-Gluconic acid <=> 2-Dehydro-3-deoxy-D-gluconate. Reaction R01538 (MjAS7_2371), as in step 1 of module M00633.
2) 2-Dehydro-3-deoxy-D-gluconate <=> D-Glyceraldehyde + Pyruvate (R08570, EC 4.1.2.55). Catalysed by 2-dehydro-3-deoxy-phosphogluconate/2-dehydro-3-deoxy-6-phosphogalactonate aldolase: MjAS7_2363.
3) New starting compound: D-Galactonate <=> 2-Dehydro-3-deoxy-D-galactonate. Reaction R03033 (MjAS7_2371), as in step 4 of module M00633.
4) 2-Dehydro-3-deoxy-D-galactonate <=> D-Glyceraldehyde + Pyruvate. 2-Dehydro-3-deoxy-D-galactonate <=> Pyruvate + D-Glyceraldehyde (R10616, EC 4.1.2.55). Catalysed by 2-dehydro-3-deoxy-phosphogluconate/2-dehydro-3-deoxy-6-phosphogalactonate aldolase: MjAS7_2363.
5) D-Glyceraldehyde <=> D-Glycerate. D-Glyceraldehyde + H2O + Acceptor <=> D-Glycerate + Reduced acceptor (R10324, EC 1.2.99.8). Catalysed by glyceraldehyde dehydrogenase large subunit: MjAS7_0922; glyceraldehyde dehydrogenase medium subunit: MjAS7_0924; glyceraldehyde dehydrogenase small subunit: MjAS7_0923.

Ornithine biosynthesis, mediated by LysW, glutamate => ornithine (module M00763, complete in this genome)
1) L-Glutamate <=> LysW-L-glutamate. L-Glutamate + alpha-Aminoadipate carrier protein LysW + ATP <=> LysW-L-glutamate + ADP + Orthophosphate (R10929, EC 6.3.2.60). Catalysed by glutamate---[amino group carrier protein] ligase: MjAS7_0291.
2) LysW-L-glutamate <=> LysW-L-glutamyl 5-phosphate. LysW-L-glutamate + ATP <=> LysW-L-glutamyl 5-phosphate + ADP (R10930, EC 2.7.2.19). Catalysed by [amino group carrier protein]-L-2-aminoadipate/L-glutamate 6-kinase: MjAS7_0748.
3) LysW-L-glutamyl 5-phosphate <=> LysW-L-glutamate 5-semialdehyde. LysW-L-glutamyl 5-phosphate + NADPH + H+ <=> LysW-L-glutamate 5-semialdehyde + NADP+ + Orthophosphate (R10931, EC 1.2.1.106). Catalysed by [amino group carrier protein]-6-phospho-L-2-aminoadipate/5-phospho-L-glutamate reductase: MjAS7_0747.
4) LysW-L-glutamate 5-semialdehyde <=> LysW-L-ornithine. LysW-L-glutamate 5-semialdehyde + L-Glutamate <=> LysW-L-ornithine + 2-Oxoglutarate (R10932, EC 2.6.1.-). Catalysed by [amino-group carrier protein]-gamma-(L-lysyl/L-ornithyl)-L-glutamate aminotransferase: MjAS7_0752.
5) LysW-L-ornithine <=> L-Ornithine. LysW-L-ornithine + H2O <=> L-Ornithine + alpha-Aminoadipate carrier protein LysW (R10933, EC 3.5.1.132). Catalysed by [amino group carrier protein]-lysine/ornithine hydrolase: MjAS7_0753.

Molybdenum cofactor biosynthesis, GTP => molybdenum cofactor (module M00880, complete in this genome)
1) GTP <=> (8S)-3',8-Cyclo-7,8-dihydroguanosine 5'-triphosphate. GTP + S-Adenosyl-L-methionine + Reduced acceptor <=> (8S)-3',8-Cyclo-7,8-dihydroguanosine 5'-triphosphate + 5'-Deoxyadenosine + L-Methionine + Acceptor (R09394, EC 4.1.99.22). Catalysed by GTP 3',8-cyclase: MjAS7_2720.
2) (8S)-3',8-Cyclo-7,8-dihydroguanosine 5'-triphosphate <=> Precursor Z. (8S)-3',8-Cyclo-7,8-dihydroguanosine 5'-triphosphate + H2O <=> Precursor Z + Diphosphate (R11372, EC 4.6.1.17). Catalysed by cyclic pyranopterin monophosphate synthase: MjAS7_0349.
3) Precursor Z <=> Molybdopterin. Precursor Z + 2 Thiocarboxy-[sulfur-carrier protein] <=> Molybdopterin + 2 Sulfur-carrier protein (R09395, EC 2.8.1.12). Catalysed by MoaE-MoaD fusion protein: MjAS7_1408.
4) Molybdopterin <=> Adenylated molybdopterin. ATP + Molybdopterin <=> Diphosphate + Adenylated molybdopterin (R09726, EC 2.7.7.75). Catalysed by molybdopterin adenylyltransferase: MjAS7_1298.
5) Adenylated molybdopterin <=> Molybdoenzyme molybdenum cofactor. Adenylated molybdopterin + Molybdate <=> Molybdoenzyme molybdenum cofactor + AMP + H2O (R09735, EC 2.10.1.1). Catalysed by molybdopterin molybdotransferase: MjAS7_0324.

Thiamine biosynthesis, archaea, AIR (+ NAD+) => TMP/TPP (module M00896, complete in this genome)
1) Glycine + NAD+ <=> ADP-5-ethyl-4-methylthiazole-2-carboxylate. NAD+ + Glycine + Hydrogen sulfide <=> Nicotinamide + ADP-5-ethyl-4-methylthiazole-2-carboxylate + 3 H2O (R12026, EC 2.4.2.59). Catalysed by sulfide-dependent adenosine diphosphate thiazole synthase: MjAS7_0513.
2) ADP-5-ethyl-4-methylthiazole-2-carboxylate <=> 2-(2-Carboxy-4-methylthiazol-5-yl)ethyl phosphate. Reaction R10711. No gene is listed for this step.
3) New starting compound: Aminoimidazole ribotide <=> 4-Amino-2-methyl-5-(phosphooxymethyl)pyrimidine. Aminoimidazole ribotide + S-Adenosyl-L-methionine <=> 4-Amino-2-methyl-5-(phosphooxymethyl)pyrimidine + 5'-Deoxyadenosine + L-Methionine + Formate + CO (R03472, EC 4.1.99.17). Catalysed by phosphomethylpyrimidine synthase: MjAS7_1737.
4) 4-Amino-2-methyl-5-(phosphooxymethyl)pyrimidine <=> 4-Amino-5-hydroxymethyl-2-methylpyrimidine diphosphate. ATP + 4-Amino-2-methyl-5-(phosphooxymethyl)pyrimidine <=> ADP + 4-Amino-5-hydroxymethyl-2-methylpyrimidine diphosphate (R04509, EC 2.7.4.7). Catalysed by hydroxymethylpyrimidine kinase / phosphomethylpyrimidine kinase / thiamine-phosphate diphosphorylase: MjAS7_1409.
5) 4-Amino-5-hydroxymethyl-2-methylpyrimidine diphosphate + 2-(2-Carboxy-4-methylthiazol-5-yl)ethyl phosphate <=> Thiamin monophosphate. 4-Amino-5-hydroxymethyl-2-methylpyrimidine diphosphate + 2-(2-Carboxy-4-methylthiazol-5-yl)ethyl phosphate <=> Thiamin monophosphate + Diphosphate + CO2 (R10712, EC 2.5.1.3). Catalysed by hydroxymethylpyrimidine kinase / phosphomethylpyrimidine kinase / thiamine-phosphate diphosphorylase: MjAS7_1409; thiamine-phosphate diphosphorylase: MjAS7_1321.
6) Thiamin monophosphate <=> Thiamin diphosphate. ATP + Thiamin monophosphate <=> ADP + Thiamin diphosphate (R00617, EC 2.7.4.16). Catalysed by thiamine-monophosphate kinase: MjAS7_0606.

Methylcitrate cycle (module M00982, complete in this genome)
1) Oxaloacetate + Propanoyl-CoA <=> 2-Methylcitrate. Reaction R00931. No gene is listed for this step.
2) 2-Methylcitrate <=> 2-Methyl-trans-aconitate. Reaction R11263. No gene is listed for this step.
3) 2-Methyl-trans-aconitate <=> (Z)-But-2-ene-1,2,3-tricarboxylate. Reaction R11264. No gene is listed for this step.
* Alternative to steps 2-3: 2-Methylcitrate <=> (Z)-But-2-ene-1,2,3-tricarboxylate. 2-Methylcitrate <=> (Z)-But-2-ene-1,2,3-tricarboxylate + H2O (R04424, EC 4.2.1.79). Catalysed by 2-methylcitrate dehydratase: MjAS7_0901.
4) (Z)-But-2-ene-1,2,3-tricarboxylate <=> (2S,3R)-3-Hydroxybutane-1,2,3-tricarboxylate. Reaction R04425. No gene is listed for this step.
5) (2S,3R)-3-Hydroxybutane-1,2,3-tricarboxylate <=> Succinate. (2S,3R)-3-Hydroxybutane-1,2,3-tricarboxylate <=> Pyruvate + Succinate (R00409, EC 4.1.3.30). Catalysed by methylisocitrate lyase: MjAS7_0902.
6) Succinate <=> Fumarate. Reaction R02164 (MjAS7_1443, MjAS7_1442, MjAS7_1441, MjAS7_1440), as in step 8 of module M00009.
7) Fumarate <=> (S)-Malate. Reaction R01082 (MjAS7_2555), as in step 9 of module M00009.
8) (S)-Malate <=> Oxaloacetate. Reaction R00342 (MjAS7_1171), as in step 10 of module M00009.

Adenine ribonucleotide biosynthesis, IMP => ADP,ATP (module M00049, complete in this genome)
1) IMP <=> N6-(1,2-Dicarboxyethyl)-AMP. GTP + IMP + L-Aspartate <=> GDP + Orthophosphate + N6-(1,2-Dicarboxyethyl)-AMP (R01135, EC 6.3.4.4). Catalysed by adenylosuccinate synthase: MjAS7_0602.
2) N6-(1,2-Dicarboxyethyl)-AMP <=> AMP. N6-(1,2-Dicarboxyethyl)-AMP <=> Fumarate + AMP (R01083, EC 4.3.2.2). Catalysed by adenylosuccinate lyase: MjAS7_0605.
3) AMP <=> ADP. ATP + AMP <=> 2 ADP (R00127, EC 2.7.4.3). Catalysed by adenylate kinase: MjAS7_0705; adenylate kinase: MjAS7_0487.
4) ADP <=> ATP. ATP + NDP <=> ADP + Nucleoside triphosphate (R00331, EC 2.7.4.6). Catalysed by nucleoside-diphosphate kinase: MjAS7_0616.

Glycine cleavage system (module M00621, complete in this genome)
1) Glycine + Lipoylprotein <=> [Protein]-S8-aminomethyldihydrolipoyllysine + CO2 (R03425, EC 1.4.4.2). Catalysed by glycine cleavage system P protein (glycine dehydrogenase) subunit 1: MjAS7_2788; glycine cleavage system P protein (glycine dehydrogenase) subunit 2: MjAS7_2789.
2) [Protein]-S8-aminomethyldihydrolipoyllysine + Tetrahydrofolate <=> Dihydrolipoylprotein + 5,10-Methylenetetrahydrofolate + Ammonia (R04125, EC 2.1.2.10). Catalysed by glycine cleavage system T protein (aminomethyltransferase): MjAS7_2787.
3) Dihydrolipoylprotein <=> Lipoylprotein. Dihydrolipoylprotein + NAD+ <=> Lipoylprotein + NADH + H+ (R03815, EC 1.8.1.4). Catalysed by dihydrolipoyl dehydrogenase: MjAS7_0271, MjAS7_0310, MjAS7_2082, MjAS7_2649.
